SA_USA300_FPR3757 (anauntaroiu/data-integration-project): genome-scale metabolic model of Staphylococcus aureus subsp. aureus USA300
File SA_USA300_FPR3757.xml in the GitHub repository anauntaroiu/data-integration-project.

The model has 1518 reactions, 1431 metabolites and 731 genes. Metabolites by compartment: cytoplasm 1204, extracellular 213, periplasm 14.
The model file names no subsystems; reactions are grouped by the subsystem or pathway that their identifiers have in BiGG, VMH, KEGG or MetaCyc, so a group may be only a fragment of its pathway.

Subsystems (reactions, genes):
- Reactions with no subsystem: 250, 112
- Exchange/demand reaction: 122, 0
- Transport: 110, 104
- Lipid Metabolism: 86, 13
- Cofactor and Prosthetic Group Biosynthesis: 80, 68
- Nucleotide Salvage Pathway: 70, 31
- Exchange and demand reactions: 69, 0
- Glycerophospholipid metabolism: 57, 16
- Alternate Carbon Metabolism: 52, 49
- Cell Envelope Biosynthesis: 44, 26
- Transport, extracellular: 37, 36
- Arginine and proline metabolism: 32, 25
- Amino Acid Metabolism: 30, 17
- Membrane Lipid Metabolism: 22, 7
- Purine and Pyrimidine Biosynthesis: 21, 25
- Carbohydrate Metabolism: 20, 10
- Tyrosine, Tryptophan, and Phenylalanine Metabolism: 19, 20
- Glycolysis / Gluconeogenesis: 19, 24
- Transport, Outer Membrane Porin: 18, 7
- Nucleotide Metabolism: 17, 8
- Valine, leucine, and isoleucine metabolism: 16, 15
- Histidine metabolism: 14, 14
- Threonine and Lysine Metabolism: 13, 15
- Citric Acid Cycle: 13, 14
- Pentose phosphate pathway: 12, 12
- Methionine Metabolism: 12, 10
- Fatty acid synthesis: 12, 2
- Pyruvate metabolism: 11, 11
- Transport, Inner Membrane: 11, 5
- tRNA charging: 11, 12
- Folate Metabolism: 10, 9
- Lipid & Cell Wall Metabolism: 10, 1
- Cysteine Metabolism: 9, 10
- Oxidative Phosphorylation: 8, 16
- Glycine and Serine Metabolism: 7, 8
- Nitrogen metabolism: 6, 7
- Glycine, serine, alanine, and threonine metabolism: 6, 7
- Sterol Biosynthesis: 6, 3
- Alanine and Aspartate Metabolism: 5, 5
- Energy Production and Conversion: 5, 9
- Other Amino Acid Metabolism: 4, 2
- Peptidoglycan Metabolism: 4, 3
- Purine metabolism: 4, 5
- Anaplerotic Reactions: 4, 3
- Glutamate metabolism: 4, 5
- Riboflavin metabolism: 4, 1
- Fatty Acid Degradation: 4, 2
- TCA cycle: 4, 7
- Valine, leucine and isoleucine degradation: 4, 5
- Cofactor and Prosthetic Group Metabolism: 4, 7
- Lipopolysaccharide Biosynthesis / Recycling: 4, 3
- NAD Metabolism: 3, 2
- Pyrimidine metabolism: 3, 3
- Amino acids and related molecules: 3, 5
- Purine synthesis: 3, 4
- Starch and sucrose metabolism: 2, 2
- Lysine biosynthesis: 2, 3
- Cholesterol metabolism: 2, 3
- Galactose metabolism: 2, 3
- Terpenoid backbone biosynthesis: 2, 2
- Inorganic Ion Transport and Metabolism: 2, 1
- Glycine, serine and threonine metabolism: 2, 3
- Phenylalanine, tyrosine and tryptophan biosynthesis: 2, 3
- Propanoate metabolism: 2, 3
- Nucleotides: 2, 2
- Methionine and cysteine metabolism: 2, 2
- Porphyrin and chlorophyll metabolism: 2, 2
- UREA CYCLE: 2, 8
- Teichoic acid biosynthesis: 2, 3
- Pentose and glucuronate interconversions: 2, 3
- Inositol phosphate metabolism: 2, 1
- Peptidoglycan biosynthesis: 2, 2
- Cell wall biosynthesis: 2, 0
- Glycerolipid metabolism: 2, 3
- ROS Detoxification: 2, 2
- Lipids: 2, 3
- Pantothenate and CoA biosynthesis: 2, 0
- Biomass and maintenance functions: 1, 1
- Stickland Reaction: 1, 1
- Ubiquinone Biosynthesis: 1, 1
- Methylglyoxal Metabolism: 1, 1
- Methane metabolism: 1, 3
- Glyoxylate and dicarboxylate metabolism: 1, 2
- Aminosugar metabolism: 1, 2
- Tryptophan metabolism: 1, 2
- Aminosugars metabolism: 1, 2
- Urea cycle/amino group metabolism: 1, 1
- Thiamine metabolism: 1, 1
- COA SYNTHESIS: 1, 1
- Glyoxylate Metabolism: 1, 2
- Alternate Carbon and Nitrogen source, Amines and Polyamines Metabolism: 1, 1
- Cell Wall/Membrane/Envelope Metabolism: 1, 1
- Aromatic Compounds Degradation, Toluene Pathway: 1, 1
- Raffinose Metabolism: 1, 1
- ARG transport: 1, 3
- Fructose and mannose metabolism: 1, 1
- Sulfur metabolism: 1, 2
- Gluconeogenesis: 1, 1
- Central Metabolism: 1, 1
- Fatty acid biosynthesis: 1, 0
- One carbon pool by folate: 1, 2
- PEP-dependent transporter: 1, 1
- Benzoate degradation: 1, 1
- Transport, ABC system: 1, 4
- NAD Biosynthesis: 1, 1
- Redox Metabolism: 1, 3
- Pyruvate Met: 1, 1
- Glutathione metabolism: 1, 1
- Alanine, aspartate and glutamate metabolism: 1, 1
- Tetrahydrobiopterin: 1, 1
- Vitamins & Cofactor Biosynthesis: 1, 1
- Fatty acid activation: 1, 1
- Heme synthesis: 1, 2
- Butanoate metabolism: 1, 1
- Fatty acid elongation: 1, 2
- ATP-driven transport: 1, 2
- Phenylalanine metabolism: 1, 1
- Ubiquinone and other terpenoid-quinone biosynthesis: 1, 1
- Aromatic Compounds Degradation, Nicotinic acid pathway: 1, 1
- Lipopolysaccharide biosynthesis: 1, 1
- Sterol Metabolism: 1, 1
- Polyprenyl Metabolism: 1, 1
- Inositol Metabolism: 1, 0

Biomass reaction Wild-type S. aureus biomass composition: 0.000223 10-Formyltetrahydrofolate + 0.0042 1,2-Daicylglycerol (Saureus) + 0.01 1 2-dianteisopentadecanoyl-sn-glycerol 3-phosphate + 1.27 LL-2,6-Diaminoheptanedioate + 0.01 SA Free Fatty Acids + 4.62e-05 Acetyl-CoA + 1.22 N-Acetyl-D-glucosamine 1-phosphate + 0.38 N-Acetyl-D-glucosamine + 0.513689 L-Alanine + 3.11 AMP + 0.295792 L-Arginine + 0.241055 L-Asparagine + 0.241055 L-Aspartate + 54.1248 ATP + 0.005205 Calcium + 0.005205 Chloride + 0.00251 Cardiolipin (Saureus) + 2.2 CMP + 0.000576 Coenzyme A + 2.5e-05 Co2+ + 0.133508 CTP + 0.000709 Cu2+ + 0.09158 L-Cysteine + 0.76 dAMP + 0.02028 dATP + 0.53 dCMP + 0.0099 dCTP + 0.0012068 Diglucosyl-diacylglycerol (SA) 2 + 0.6 dGMP + 0.0099 dGTP + 0.73 dTMP + 0.02028 dTTP + 0.000223 Flavin adenine dinucleotide oxidized + 0.006715 Fe2+ + 0.007808 Fe3+ + 0.23 D-Glucosamine 1-phosphate + 0.06685 D-Glucose + 0.053 Glucosyl Phosphoglycerol (SA) + 0.26316 L-Glutamine + 0.26316 L-Glutamate + 0.612638 Glycine + 0.05952 GTP + 48.6015 H2O + 0.01 Heme O + 0.094738 L-Histidine + 0.290529 L-Isoleucine + 0.195193 potassium + 0.450531 L-Leucine + 0.343161 L-Lysine + 0.153686 L-Methionine + 0.008675 magnesium + 0.000223 5,10-Methylenetetrahydrofolate + 0.000691 Mn2+ + 7e-06 Molybdate + 0.27853 Sodium + 0.001831 Nicotinamide adenine dinucleotide + 4.62e-05 Nicotinamide adenine dinucleotide - reduced + 0.000447 Nicotinamide adenine dinucleotide phosphate + 0.0003738 Nicotinamide adenine dinucleotide phosphate - reduced + 0.013013 Ammonium + 0.000323 nickel + 0.01 Phosphatidylalanine_SA2 + 0.0089 Phosphatidylethanolamine (Saureus) + 0.0231 Phosphatidylglycerol (Saureus) + 0.01 Phosphatidylglycine_SA2 + 0.01 Phosphatidylglycerophosphate (Saureus) + 0.185265 L-Phenylalanine + 0.01 Phosphatidylleucine_SA2 + 0.015 Phosphatidyllysine_SA2 + 0.139258 Diphosphate + 0.221055 L-Proline + 0.01 Putrescine + 0.215792 L-Serine + 0.000223 Siroheme + 0.004338 Sulfate + 4.62e-05 Succinyl-CoA + 0.0286 minor teichoic acid (acetylgalactosamine glucose phosphate, n=30) + 0.000223 5,6,7,8-Tetrahydrofolate + 0.000223 Thiamin + 0.000223 Thiamine diphosphate + 0.253687 L-Threonine + 0.056843 L-Tryptophan + 0.137896 L-Tyrosine + 5.5e-05 Undecaprenyl-diphospho-N-acetylmuramoyl-(N-acetylglucosamine)-L-ala-D-glu-meso-2,6-diaminopimeloyl-D-ala-D-ala + 1.78 UDP-N-acetylmuramate + 5.5e-05 Undecaprenyl diphosphate + 2.39 UMP + 0.06072 UTP + 0.423162 L-Valine + 0.000341 Zinc => 53.95 ADP + 53.95 H+ + 53.9457 Phosphate + Biomass